Cardiolipin Biosynthesis CL(a-13:0/a-21:0/i-19:0/i-12:0) (SMP0044851, PW045755)

Organism: Homo sapiens
Category: Disease

Description
Cardiolipin (CL) is an important component of the inner mitochondrial membrane where it constitutes about 20% of the total lipid composition. It is essential for the optimal function of numerous enzymes that are involved in mitochondrial energy metabolism. (Wikipedia) Cardiolipin biosynthesis occurs mainly in the mitochondria, but there also exists an alternative synthesis route for CDP-diacylglycerol that takes place in the endoplasmic reticulum. This second route may supplement this pathway. All membrane-localized enzymes are coloured dark green in the image. First, dihydroxyacetone phosphate (or glycerone phosphate) from glycolysis is used by the cytosolic enzyme glycerol-3-phosphate dehydrogenase [NAD(+)] to synthesize sn-glycerol 3-phosphate. Second, the mitochondrial outer membrane enzyme glycerol-3-phosphate acyltransferase esterifies an acyl-group to the sn-1 position of sn-glycerol 3-phosphate to form 1-acyl-sn-glycerol 3-phosphate (lysophosphatidic acid or LPA). Third, the enzyme 1-acyl-sn-glycerol-3-phosphate acyltransferase converts LPA into phosphatidic acid (PA or 1,2-diacyl-sn-glycerol 3-phosphate) by esterifying an acyl-group to the sn-2 position of the glycerol backbone. PA is then transferred to the inner mitochondrial membrane to continue cardiolipin synthesis. Fourth, magnesium-dependent phosphatidate cytidylyltransferase catalyzes the conversion of PA into CDP-diacylglycerol. Fifth, CDP-diacylglycerol--glycerol-3-phosphate 3-phosphatidyltransferase synthesizes phosphatidylglycerophosphate (PGP). Sixth, phosphatidylglycerophosphatase and protein-tyrosine phosphatase dephosphorylates PGP to form phosphatidylglycerol (PG). Last, cardiolipin synthase catalyzes the synthesis of cardiolipin by transferring a phosphatidyl group from a second CDP-diacylglycerol to PG. It requires a divalent metal cation cofactor. Newly synthesized cardiolipins undergo remodeling, a process carried out by the enzyme tafazzin. A mutated tafazzin gene disrupts this post-synthetic remodeling and causes Barth syndrome (BTHS), an X-linked human disease (PMID: 16973164). BTHS patients seem to lack acyl specificity and consequently, many potential cardiolipin species can exist (PMID: 16226238).

Proteins
Phosphatidate cytidylyltransferase 2 (CDS2, O95674); Cardiolipin synthase (CRLS1, Q9UJA2); CDP-diacylglycerol--glycerol-3-phosphate 3-phosphatidyltransferase, mitochondrial (PGS1, Q32NB8); Glycerol-3-phosphate acyltransferase 1, mitochondrial (GPAM, Q9HCL2); Glycerol-3-phosphate dehydrogenase [NAD(+)], cytoplasmic (GPD1, P21695); Phosphatidylglycerophosphatase and protein-tyrosine phosphatase 1 (PTPMT1, Q8WUK0); 1-acyl-sn-glycerol-3-phosphate acyltransferase epsilon (AGPAT5, Q9NUQ2)

Metabolites
Anteisoheneicosanoyl-CoA; Anteisotridecanoyl-CoA; CDP-DG(a-13:0/a-21:0); CDP-DG(i-19:0/i-12:0); CL(a-13:0/a-21:0/i-19:0/i-12:0); Coenzyme A; Cytidine monophosphate; Cytidine triphosphate; Dihydroxyacetone phosphate; Glycerol 3-phosphate; Hydrogen Ion; LPA(a-13:0/0:0); NAD; NADH; PA(a-13:0/a-21:0); PG(a-13:0/a-21:0); PGP(a-13:0/a-21:0); Phosphate; Pyrophosphate; Water

Steps
1. NADH + Dihydroxyacetone phosphate + Hydrogen Ion => NAD + Glycerol 3-phosphate; catalyst: Glycerol-3-phosphate dehydrogenase [NAD(+)], cytoplasmic (GPD1)
2. Anteisotridecanoyl-CoA + Glycerol 3-phosphate => Coenzyme A + LPA(a-13:0/0:0); catalyst: Glycerol-3-phosphate acyltransferase 1, mitochondrial (GPAM)
3. Anteisoheneicosanoyl-CoA + LPA(a-13:0/0:0) => Coenzyme A + PA(a-13:0/a-21:0); catalyst: 1-acyl-sn-glycerol-3-phosphate acyltransferase epsilon (AGPAT5)
4. Cytidine triphosphate + PA(a-13:0/a-21:0) => CDP-DG(a-13:0/a-21:0) + Pyrophosphate; catalyst: Phosphatidate cytidylyltransferase 2 (CDS2); EC 2.7.7.41
5. CDP-DG(a-13:0/a-21:0) + Glycerol 3-phosphate => Cytidine monophosphate + PGP(a-13:0/a-21:0); catalyst: CDP-diacylglycerol--glycerol-3-phosphate 3-phosphatidyltransferase, mitochondrial (PGS1); EC 2.7.8.5
6. PGP(a-13:0/a-21:0) + Water => PG(a-13:0/a-21:0) + Phosphate; catalyst: Phosphatidylglycerophosphatase and protein-tyrosine phosphatase 1 (PTPMT1)
7. PG(a-13:0/a-21:0) + CDP-DG(i-19:0/i-12:0) => Cytidine monophosphate + CL(a-13:0/a-21:0/i-19:0/i-12:0); catalyst: Cardiolipin synthase (CRLS1)

Linked pathways
Glycolysis via Dihydroxyacetone phosphate

References
PMID 16678169, PMID 21173190, PMID 22409430, PMID 18238778, PMID 16460752, PMID 24549054, PMID 7772607, PMID 14702039, PMID 17974005